One subsystem of Lyngbya_aestuarii_BL_J01_net_KBase_model (jackmeersman/ComputationalBiologyResearch), a genome-scale metabolic model of Lyngbya aestuarii: 19 reactions and 23 genes.
The model file names no subsystems; reactions are grouped by the subsystem or pathway that their identifiers have in BiGG, VMH, KEGG or MetaCyc, so a group may be only a fragment of its pathway.

1. rxn04673, EC 2.5.1.-
   1-4-Dihydroxy-2-naphthoate + Phytyl diphosphate -> CO2 + PPi + 2 H+ + Demethylphylloquinone  (cytosol_0)
   Genes: kb|g.210635.CDS.4632

2. rxn04674, EC 2.1.1.163
   S-Adenosyl-L-methionine + Demethylphylloquinone -> S-Adenosyl-homocysteine + H+ + Vitamin K1  (cytosol_0)
   Genes: ((kb|g.210635.CDS.1675 or kb|g.210635.CDS.3172)) or ((kb|g.210635.CDS.3172))

3. rxn03397_c0, EC 2.1.1.201
   S-Adenosyl-L-methionine + 2-Octaprenyl-6-methoxy-1,4-benzoquinone -> S-Adenosyl-homocysteine + H+ + 2-Octaprenyl-3-methyl-6-methoxy-1,4-benzoquinone  (cytosol_0)
   Genes: kb|g.210635.CDS.1675 or kb|g.210635.CDS.3172

4. 2 Octaprenyl 3 methyl 6 methoxy 1 4 benzoquinone NADPH2 oxygen oxidoreductase, EC 1.14.13.-
   H+ + NADPH + O2 + 2-Octaprenyl-3-methyl-6-methoxy-1,4-benzoquinone -> H2O + NADP + 2-Octaprenyl-3-methyl-5-hydroxy-6-methoxy-1,4-benzoquinone  (cytosol_0)
   Genes: unknown gene

5. 3-demethylubiquinone-9 3-o-methyltransferase, EC 2.1.1.64
   2-Octaprenyl-3-methyl-5-hydroxy-6-methoxy-1,4-benzoquinone + S-Adenosyl-L-methionine -> S-Adenosyl-homocysteine + Ubiquinone-8 + H+  (cytosol_0)
   Genes: unknown gene

6. L-Tyrosine:2-oxoglutarate aminotransferase, EC 2.6.1.1, 2.6.1.5, 2.6.1.57
   2-Oxoglutarate + L-Tyrosine <-> L-Glutamate + p-hydroxyphenylpyruvate  (cytosol_0)
   Genes: ((kb|g.210635.CDS.1902 or kb|g.210635.CDS.3242 or kb|g.210635.CDS.2218 or kb|g.210635.CDS.1128 or kb|g.210635.CDS.4153)) or ((kb|g.210635.CDS.2875))

7. 4 Hydroxyphenylpyruvate oxygen oxidoreductase hydroxylating decarboxylating, EC 1.13.11.27
   O2 + p-hydroxyphenylpyruvate <-> CO2 + Homogentisate  (cytosol_0)
   Genes: ((kb|g.210635.CDS.1658)) or ((kb|g.210635.CDS.1658))

8. chorismate pyruvate-lyase (4-hydroxybenzoate-forming), EC 4.1.3.40
   Chorismate -> Pyruvate + 4-Hydroxybenzoate  (cytosol_0)
   Genes: unknown gene

9. solanesyl-diphosphate:4-hydroxybenzoate nonaprenyltransferase, EC 2.5.1.39
   4-Hydroxybenzoate + Solanesyl diphosphate <-> PPi + H+ + Nonaprenyl-4-hydroxybenzoate  (cytosol_0)
   Genes: kb|g.210635.CDS.2750

10. all trans octaprenyl diphosphate 4 hydroxybenzoate 3 octaprenyltransferase, EC 2.5.1.-, 2.5.1.39
   4-Hydroxybenzoate + Farnesylfarnesylgeraniol -> PPi + H+ + 3-Octaprenyl-4-hydroxybenzoate  (cytosol_0)
   Genes: kb|g.210635.CDS.2750

11. 3 octaprenyl 4 hydroxybenzoate carboxy lyase, EC 4.1.1.-
   H+ + 3-Octaprenyl-4-hydroxybenzoate -> CO2 + 2-Octaprenylphenol  (cytosol_0)
   Genes: ((kb|g.210635.CDS.1462)) or ((kb|g.210635.CDS.2007))

12. rxn03394, EC 1.14.13.-
   NADPH + O2 + H+ + 2-Octaprenylphenol -> H2O + NADP + 2-Octaprenyl-6-hydroxyphenol  (cytosol_0)
   Genes: kb|g.210635.CDS.3413 or kb|g.210635.CDS.4758 or kb|g.210635.CDS.2584 or kb|g.210635.CDS.4013 or kb|g.210635.CDS.191

13. S adenosyl L methionine 3 all trans octaprenylbenzene 1 2 diol 2 O methyltransferase, EC 2.1.1.222
   2-Octaprenyl-6-hydroxyphenol + S-Adenosyl-L-methionine -> H+ + 2-Octaprenyl-6-methoxyphenol + S-Adenosyl-homocysteine  (cytosol_0)
   Genes: unknown gene

14. Chorismate hydroxymutase, EC 5.4.4.2, 5.4.99.6
   Chorismate -> Isochorismate  (cytosol_0)
   Genes: unknown gene

15. 2 succinyl 5 enolpyruvyl 6 hydroxy 3 cyclohexene 1 carboxylate synthase, EC 2.2.1.9
   2-Oxoglutarate + H+ + Isochorismate -> CO2 + 2-Succinyl-5-enolpyruvyl-6-hydroxy-3-cyclohexene-1-carboxylate  (cytosol_0)
   Genes: kb|g.210635.CDS.3608

16. 2-succinyl-6-hydroxy-2,4-cyclohexadiene-1-carboxylate synthase, EC 4.2.99.20
   2-Succinyl-5-enolpyruvyl-6-hydroxy-3-cyclohexene-1-carboxylate -> Pyruvate + SHCHC  (cytosol_0)
   Genes: kb|g.210635.CDS.873

17. 1R 6R 6 hydroxy 2 succinylcyclohexa 2 4 diene 1 carboxylate hydrolyase 2 succinylbenzoate forming, EC 4.2.1.113
   SHCHC -> H2O + Succinylbenzoate  (cytosol_0)
   Genes: kb|g.210635.CDS.472

18. O-Succinylbenzoate:CoA ligase (AMP-forming), EC 6.2.1.26
   ATP + CoA + Succinylbenzoate -> PPi + AMP + H+ + Succinylbenzoyl-CoA  (cytosol_0)
   Genes: kb|g.210635.CDS.515

19. 4 2 carboxyphenyl 4 oxobutanoyl CoA dehydratase cyclizing, EC 4.1.3.36
   H+ + Succinylbenzoyl-CoA -> H2O + 1,4-Dihydroxy-2-naphthoyl-CoA  (cytosol_0)
   Genes: kb|g.210635.CDS.3662

Genes: kb|g.210635.CDS.4632, kb|g.210635.CDS.2750, kb|g.210635.CDS.1675, kb|g.210635.CDS.3172, kb|g.210635.CDS.873, kb|g.210635.CDS.1902, kb|g.210635.CDS.3242, kb|g.210635.CDS.2218, kb|g.210635.CDS.1128, kb|g.210635.CDS.4153, kb|g.210635.CDS.2875, kb|g.210635.CDS.1658, kb|g.210635.CDS.1462, kb|g.210635.CDS.2007, kb|g.210635.CDS.3608, kb|g.210635.CDS.3662, kb|g.210635.CDS.3413, kb|g.210635.CDS.4758, kb|g.210635.CDS.2584, kb|g.210635.CDS.4013, kb|g.210635.CDS.191, kb|g.210635.CDS.515, kb|g.210635.CDS.472

Subsystem: Ubiquinone and other terpenoid-quinone biosynthesis